Thiamine metabolism in Cutibacterium acnes HL110PA1
Subsystem of AGORA2 Cutibacterium acnes HL110PA1, a genome-scale metabolic model of Cutibacterium acnes HL110PA1, version 2.01. It holds 14 reactions and 22 genes.

reaction | equation | compartment | EC | gene rule | PMID
AHMMPS: 4-amino-5-hydroxymethyl-2-methylpyrimidine synthetase | 5-amino-1-(5-phospho-D-ribosyl)imidazole + H2O → 4-Amino-5-hydroxymethyl-2-methylpyrimidine + glycolaldehyde + 0.5 O2 + phosphate | cytosol | - | - | -
HMPK1: hydroxymethylpyrimidine kinase (ATP) | 4-Amino-5-hydroxymethyl-2-methylpyrimidine + ATP → 4-Amino-2-methyl-5-phosphomethylpyrimidine + ADP + H+ | cytosol | 2.7.1.49 | HMPREF9575_RS0111555 | -
PMPK: phosphomethylpyrimidine kinase | 4-Amino-2-methyl-5-phosphomethylpyrimidine + ATP → 2-Methyl-4-amino-5-hydroxymethylpyrimidine diphosphate + ADP | cytosol | 2.7.4.7 | 765077.3.1336_18.peg | -
TMPPP: thiamine-phosphate diphosphorylase | 2-Methyl-4-amino-5-hydroxymethylpyrimidine diphosphate + 4-Methyl-5-(2-phosphoethyl)-thiazole + H+ → Diphosphate + Thiamin monophosphate | cytosol | 2.5.1.3 | HMPREF9575_RS05070 or HMPREF9575_RS01535 | -
THMP: Thiamin Phosphatase | H2O + Thiamin monophosphate → phosphate + Thiamin | cytosol | 3.1.3.1, 3.1.3.100, 3.1.3.2 | WP_032501647.1 | -
TMK: thiamine kinase | ATP + Thiamin → ADP + H+ + Thiamin monophosphate | cytosol | 2.7.1.89 | WP_002524718.1 | -
TMPK: thiamine-phosphate kinase | ATP + Thiamin monophosphate → ADP + Thiamine diphosphate | cytosol | 2.7.4.16 | WP_002515338.1 or HMPREF9575_RS03785 | -
TMPPP_1: Thiamine-phosphate diphosphorylase | 2-Methyl-4-amino-5-hydroxymethylpyrimidine diphosphate + 4-Methyl-5-[2-(phosphonooxy)ethyl]-1,3-thiazole-2-carboxylate + 2 H+ ⇌ CO2 + Diphosphate + Thiamin monophosphate | cytosol | - | 765077.3.1334_5.peg or 765077.3.2111_5.peg | -
TMN: thiaminase | H2O + Thiamin → 4-Amino-5-hydroxymethyl-2-methylpyrimidine + 4-Methyl-5-(2-hydroxyethyl)-thiazole + H+ | cytosol | 3.5.99.2 | HMPREF9575_RS06770 or WP_002513215.1 | -
HETZK: hydroxyethylthiazole kinase | 4-Methyl-5-(2-hydroxyethyl)-thiazole + ATP → 4-Methyl-5-(2-phosphoethyl)-thiazole + ADP + H+ | cytosol | 2.7.1.50 | WP_002547843.1 or HMPREF9575_RS01530 | -
GLYO: Glycine oxidase | Glycine + O2 → Hydrogen peroxide + Iminoglycine | cytosol | 1.4.3.19 | 765077.3.905.peg | -
DXYTST: Thiazole synthase | 1-deoxy-D-xylulose 5-phosphate + Iminoglycine + Thiocarboxy-[ThiS protein] ⇌ 2-[(2R,5Z)-2-Carboxy-4-methylthiazol-5(2H)-ylidene]ethyl phosphate + 2 H2O + H+ + [ThiS protein] | cytosol | - | 765077.3.907.peg | -
GLYO1: Glycine oxidase | Glycine + H2O + O2 → glyoxylate + Hydrogen peroxide + Ammonium | cytosol | 1.4.3.19, 1.4.3.3 | WP_075260190.1 or HMPREF9575_RS07010 | -
THZPSN: thiazole phosphate synthesis | ATP + L-cysteine + 1-deoxy-D-xylulose 5-phosphate + L-tyrosine → 4-Hydroxy-benzyl alcohol + 4-Methyl-5-(2-phosphoethyl)-thiazole + L-alanine + AMP + CO2 + H2O + H+ + Diphosphate | cytosol | - | unknown genes and (HMPREF9575_RS02655 or WP_002516976.1) and HMPREF9575_RS06995 and unknown gene and HMPREF9575_RS07000 | -